Roseobacter-litoralis-strain-B14 (27410/27410-2020-group-project-group11_-roseobacter): Exchange and demand reactions
Organism: Roseobacter litoralis
207 reactions.

Boundary reactions, extracellular space, both ways: D-Glucose; H2O; H+; L-Leucine; L-Alanine; Chloride; Phosphate; Adenosine; Ammonium; Glycine; L-Threonine; L-Arginine; Fe3+; L-Lysine; L-Aspartate; Arsenite; Potassium; L-Proline; Calcium; Magnesium; Mn2+; Co2+; Zinc; Cu2+; O2; L-Glutamate; Fe2+; Guanosine; Hydrogen sulfide; Protoheme; L-Histidine; Hypoxanthine; L-Isoleucine; L-Methionine; Molybdate; Uridine; Sulfate; L-Valine; Thiamin.

Boundary reactions, extracellular space, leaves the system: 1,4-alpha-D-glucan; 2',3'-Cyclic AMP; 2',3'-Cyclic CMP; 2',3'-Cyclic GMP; 2',3'-Cyclic UMP; Bicarbonate; 2 Hydroxymethyl phenol; 2-Phosphoglycolate; 3'-AMP; 3'-cmp; 3'-GMP; 3 Hydroxyphenylacetic acid; 3-Methylbutanoic acid; 3'-UMP; 4-Hydroxybenzaldehyde; 4-Hydroxy-benzyl alcohol; 4-Hydroxybenzoate; L-alanine-D-glutamate-meso-2,6-diaminoheptanedioate-D-alanine; 5-Methylthio-D-ribose; Dextrin; L-Arabinose; Acetaldehyde; N-Acetyl-D-glucosamine; Acetate; Choline; N-Acetyl-D-mannosamine; R Acetoin; D-Alanine; L-Glutamine; Cys-Gly; Maltose; Maltotriose; N-Acetyl-D-glucosamine(anhydrous)N-Acetylmuramic acid; D Arabinose; Arbutin; Ornithine; Arsenate; Cellobiose; Methanol; Butanol; Butanesulfonate; Butanesulfonate; Butyrate (n-C4:0); Benzoate; Choline sulfate; Succinate; Formate; Cold adapted KDO(2)-lipid (A); Oxalate; CO2; Carbon monoxide; L-Carnitine; Crotonobetaine; Diacetyl; Decanoate (n-C10:0); Dihydroxyacetone; D-Lactate; Dimethyl sulfide; Dimethyl sulfoxide; Deoxyribose; D-Serine; 1-deoxy-D-xylulose; Phosphoethanolamine KDO(2)-lipid (A); D-Galacturonate; Ethanolamine; Ethanesulfonate; Ethanesulfonate; Ethanol; H2; Fe(III)dicitrate; Enterochelin; Fe-enterobactin; Formamide; D-Fructose; L-Fucose; Sn-Glycero-3-phosphocholine; Sn-Glycero-3-phospho-1-inositol; Glycerophosphoserine; D-Galactose; Beta D-Galactose; D-Galactonate; D Galactarate; D-Galactarate; Galactitol; D-Glucosamine; D-Glucarate; D-Glucuronate; Glycerol 3-phosphate; Glycine betaine; Glycerol 2-phosphate; Glycolate; Glycerol; 4-Amino-4-deoxy-L-arabinose modified core oligosaccharide lipid A (G. metallireducens, variant 1); Guanine; 3-hydroxycinnamic acid; Hexanesulfonate; 4-Hydroxyphenylacetate; 3-(3-hydroxy-phenyl)propionate; Hydroquinone; Hexanoate (n-C6:0); Taurine; Myo-Inositol; Isethionic acid; Isethionate; KDO(2)-lipid IV(A); Lactose; L-Cysteate; KDO(2)-lipid (A); L-Lactate; D-Malate; Maltoheptaose; Maltohexaose; Maltopentaose; Maltotetraose; D-Mannose; Mannobiose (beta-1,4); Melibiose; L Methionine S oxide; L methionine R oxide; D-Mannitol; Undecaprenyl diphosphate; Methanesulfonate; Nitrogen; NMN; Nitrite; Nitrate; Nitric oxide; Undecaprenyl diphosphate galactose-rhamnose-mannose-abequose-acetyl; Octanoate (n-C8:0); Phenylacetic acid; Phthiocerol dimycocerosate A (Mtb); Propionate (n-C3:0); L-Prolinylglycine; Putrescine; P-methyltoluene; Pyruvate; Raffinose; Spermidine; Urea; D-Ribose; L-Rhamnose; Salmochelin-S4-Fe-III; Salmochelin-S4; Salicin; D-Sorbitol; Sulfite; Sulfur; Sucrose; Sulfoacetate; Sulfoacetate.

Boundary reactions, extracellular space, leaves the system: L-tartrate; Trimethylamine; Trimethylamine N-oxide; Toluene; Trehalose; Thiosulfate; Undecaprenyl phosphate; Vanillin; Xanthine; D-Xylose.

Boundary reactions, cytosol, leaves the system: 2-Octaprenyl-6-hydroxyphenol; 4-Hydroxy-benzyl alcohol; 5'-deoxyribose; Aminoacetaldehyde; Bis-molybdopterin guanine dinucleotide; Heme O; Lipoate (protein bound); Siroheme.